iPae_1146 (maxm4/paSAmcs): Galactose metabolism
Organism: Pseudomonas aeruginosa PAO1
3 reactions and 6 genes.

1. UDPglucose 4-epimerase, EC 5.1.3.2
   UDP-glucose <-> UDP-galactose  (cytoplasm)
   Genes: wbpM [PA3141] or galE [PA1384] or wbpK [PA3146] or PA4068

2. UDPglucose--hexose-1-phosphate uridylyltransferase, EC 2.7.7.12
   UDP-glucose + D-Galactose 1-phosphate <-> UDP-galactose + Glucose-1-phosphate  (cytoplasm)
   Genes: galU [PA2023]

3. Phosphofructokinase, EC 2.7.1.11, 2.7.1.144, 2.7.1.145, 2.7.1.56
   ATP + D-Tagatose 6-phosphate <-> ADP + D-Tagatose 1,6-biphosphate  (cytoplasm)
   Genes: fruK [PA3561]